Pseudomonas_fluorescens_SBW25_SEED_model (auz107/DS_Lab), a genome-scale metabolic model of Pseudomonas fluorescens: subsystems with one or two reactions
The model file names no subsystems; reactions are grouped by the subsystem or pathway that their identifiers have in BiGG, VMH, KEGG or MetaCyc, so a group may be only a fragment of its pathway.

Lipoic acid metabolism
- Lipoate + ATP + H+ <-> Lipoyl-AMP + PPi in the cytosol_0. ATP:lipoate adenylyltransferase (EC 2.7.7.63), encoded by kb|g.392.peg.5843.

Polycyclic aromatic hydrocarbon degradation
- NADH + 2 H+ + 1-Hydroxy-2-naphthoate + O2 -> H2O + 1,2-Naphthalenediol + NAD + CO2 in the cytosol_0. rxn03906 (EC 1.14.13.1), encoded by kb|g.392.peg.1845 or kb|g.392.peg.2187.

arsenic detoxification (mammals)
- Arsenite [cytosol_0] <-> Arsenite [extracellular_0]. arsenite transporter via uniport, encoded by kb|g.392.peg.2130.

Butanoate metabolism
- NAD + D-Malate -> Pyruvate + NADH + CO2 in the cytosol_0. Malate NAD oxidoreductase decarboxylating (EC 1.1.1.83), encoded by kb|g.392.peg.3803 and kb|g.392.peg.3803.
- CoA + ATP + H+ + Acetoacetate -> AMP + Acetoacetyl-CoA + PPi in the cytosol_0. Acetoacetate:CoA ligase (AMP-forming) (EC 6.2.1.16), encoded by kb|g.392.peg.2118 or kb|g.392.peg.3486 or kb|g.392.peg.3740 or ((kb|g.392.peg.3486 or kb|g.392.peg.1505 or kb|g.392.peg.4114 or kb|g.392.peg.2928 or kb|g.392.peg.1701 or kb|g.392.peg.4215 or kb|g.392.peg.2980 or kb|g.392.peg.3740 or kb|g.392.peg.3708 or kb|g.392.peg.1186 or kb|g.392.peg.3604 or kb|g.392.peg.2532 or kb|g.392.peg.1752 or kb|g.392.peg.2420 or kb|g.392.peg.2743) and unknown gene).

catechol degradation to beta-ketoadipate
- Muconolactone <-> 3-oxoadipate-enol-lactone in the cytosol_0. 2-Oxo-2,5-dihydrofuran-5-acetate delta3-delat2-isomerase (EC 5.3.3.4), encoded by kb|g.392.peg.4456.
- Muconolactone <-> H+ + cis,cis-Muconate in the cytosol_0. 2,5-Dihydro-5-oxofuran-2-acetate lyase (decyclizing) (EC 5.5.1.1), encoded by kb|g.392.peg.4694.

pentose phosphate pathway (oxidative branch) I
- D-glucose-6-phosphate + NADP <-> 6-phospho-D-glucono-1-5-lactone + NADPH + H+ in the cytosol_0. D-Glucose-6-phosphate:NADP+ 1-oxoreductase (EC 1.1.1.49), encoded by kb|g.392.peg.4612 or kb|g.392.peg.2742.

superoxide radicals degradation
- 2 O2- -> H2O2 + O2 in the cytosol_0. Superoxide:superoxide oxidoreductase (EC 1.15.1.1), encoded by kb|g.392.peg.371 or kb|g.392.peg.4595.

Methane metabolism
- D-fructose-1,6-bisphosphate <-> Glycerone-phosphate + Glyceraldehyde3-phosphate in the cytosol_0. D-Fructose-1,6-bisphosphate D-glyceraldehyde-3-phosphate-lyase (EC 4.1.2.13), encoded by kb|g.392.peg.5451.

superpathway of chorismate metabolism
- H2O + GTP -> 7,8-Dihydroneopterin 3'-triphosphate + Formate + H+ in the cytosol_0. GTP 7,8-8,9-dihydrolase (EC 3.5.4.16), encoded by kb|g.392.peg.4969 or kb|g.392.peg.3104 or kb|g.392.peg.5339.

D-Alanine metabolism
- L-Alanine <-> D-Alanine in the cytosol_0. L-Alanine racemase (EC 5.1.1.1), encoded by kb|g.392.peg.5033.
- 2 D-Alanine + ATP -> ADP + Ala-Ala + H+ + Phosphate in the cytosol_0. D alanine D alanine ligase reversible (EC 6.3.2.4), encoded by kb|g.392.peg.706 or kb|g.392.peg.6016.

TCA cycle VII (acetate-producers)
- L-Malate + Ubiquinone-8 -> Oxaloacetate + Ubiquinol-8 in the cytosol_0. Malate dehydrogenase (ubiquinone 8 as acceptor) (EC 1.1.99.16), encoded by kb|g.392.peg.733 or kb|g.392.peg.973.

Aminobenzoate degradation
- H2O + Benzamide -> Benzoate + NH3 in the cytosol_0. Acylamide aminohydrolase (EC 3.5.1.4), encoded by kb|g.392.peg.1082 or kb|g.392.peg.1413.

Taurine and hypotaurine metabolism
- 2-Oxoglutarate + Taurine + O2 -> Aminoacetaldehyde + Succinate + Sulfite + CO2 in the cytosol_0. Taurine, 2-oxoglutarate:O2 oxidoreductase (sulfite-forming) (EC 1.14.11.17), encoded by kb|g.392.peg.4887 or kb|g.392.peg.2030.
- Acetyl-CoA + H+ + Phosphate <-> CoA + Acetylphosphate in the cytosol_0. Acetyl-CoA:orthophosphate acetyltransferase (EC 2.3.1.8), encoded by kb|g.392.peg.6073.

Dioxin degradation
- NADH + SALC + 2 H+ + O2 -> NAD + H2O + Catechol + CO2 in the cytosol_0. salicylate,NADH:oxygen oxidoreductase (1-hydroxylating, (EC 1.14.13.1), encoded by kb|g.392.peg.1845 or kb|g.392.peg.2187.

glycerol degradation I
- Glycerol [cytosol_0] <-> Glycerol [extracellular_0]. glycerol transport in/out via diffusion reversible, encoded by kb|g.392.peg.893.

Biosynthesis of siderophore group nonribosomal peptides
- Isochorismate + H2O -> Pyruvate + 2,3-Dihydroxy-2,3-dihydrobenzoate in the cytosol_0. Isochorismate pyruvate-hydrolase (EC 3.3.2.1), encoded by kb|g.392.peg.5715 or kb|g.392.peg.3207 or kb|g.392.peg.2480 or kb|g.392.peg.1818.

L-valine degradation I
- Methacrylyl-CoA + FADH2 -> Isobutyryl-CoA + FAD in the cytosol_0. 2-Methylpropanoyl-CoA:(acceptor) 2,3-oxidoreductase (EC 1.3.99.12), encoded by kb|g.392.peg.2163 or kb|g.392.peg.2606.

Phosphonate and phosphinate metabolism
- Ciliatine + Pyruvate <-> L-Alanine + Phosphonoacetaldehyde in the cytosol_0. (2-Aminoethyl)phosphonate:pyruvate aminotransferase (EC 2.6.1.37), encoded by kb|g.392.peg.3425.
- H2O + Phosphonoacetaldehyde -> Acetaldehyde + Phosphate in the cytosol_0. 2-Phosphonoacetaldehyde phosphonohydrolase (EC 3.11.1.1), encoded by kb|g.392.peg.3912.

superpathway of (Kdo)2-lipid A biosynthesis
- D-Arabinose5-phosphate <-> D-Ribulose5-phosphate in the cytosol_0. D-Arabinose-5-phosphate ketol-isomerase (EC 5.3.1.13), encoded by kb|g.392.peg.254.

superpathway of phospholipid biosynthesis I (bacteria)
- strcoa + Glycerol-3-phosphate -> CoA + 1-octadecanoyl-sn-glycerol 3-phosphate in the cytosol_0. stearoyl-glycerol-3-phosphate O-acyltransferase (EC 2.3.1.15), encoded by (kb|g.392.peg.5004 and kb|g.392.peg.4338) or kb|g.392.peg.458.

Carbon fixation in photosynthetic organisms
- D-fructose-6-phosphate + Glyceraldehyde3-phosphate <-> D-Erythrose4-phosphate + D-Xylulose5-phosphate in the cytosol_0. D-Fructose 6-phosphate:D-glyceraldehyde-3-phosphate glycolaldehyde (EC 2.2.1.1), encoded by kb|g.392.peg.3940 or kb|g.392.peg.5738 or kb|g.392.peg.3394 or kb|g.392.peg.3215.
- Sedoheptulose 1,7-bisphosphate <-> Glycerone-phosphate + D-Erythrose4-phosphate in the cytosol_0. Sedoheptulose 1,7-bisphosphate D-glyceraldehyde-3-phosphate-lyase (EC 4.1.2.13), encoded by kb|g.392.peg.5451.

ATP biosynthesis
- ADP [cytosol_0] + 4 H+ [extracellular_0] + Phosphate [cytosol_0] <-> H2O [cytosol_0] + ATP [cytosol_0] + 3 H+ [cytosol_0]. ATP synthase (four protons for one ATP) (EC 3.6.3.14), encoded by kb|g.392.peg.5275 and kb|g.392.peg.5983 and kb|g.392.peg.5161 and kb|g.392.peg.5485 and kb|g.392.peg.5492 and kb|g.392.peg.5617 and kb|g.392.peg.5693 and kb|g.392.peg.5533 and kb|g.392.peg.5263.

superpathway of methylglyoxal degradation
- D-Lactate + Ubiquinone-8 -> Pyruvate + Ubiquinol-8 in the cytosol_0. D-lactate dehydrogenase (EC 1.1.2.4), encoded by kb|g.392.peg.3869.

long-chain fatty acid activation
- CoA + ATP + H+ + ocdca -> strcoa + AMP + PPi in the cytosol_0. fatty-acid--CoA ligase (octadecanoate) (EC 6.2.1.3), encoded by kb|g.392.peg.3486 or kb|g.392.peg.1505 or kb|g.392.peg.4114 or kb|g.392.peg.2928 or kb|g.392.peg.1701 or kb|g.392.peg.4215 or kb|g.392.peg.2980 or kb|g.392.peg.3740 or kb|g.392.peg.3708 or kb|g.392.peg.1186 or kb|g.392.peg.3604 or kb|g.392.peg.2532 or kb|g.392.peg.1752 or kb|g.392.peg.2420 or kb|g.392.peg.2743.
- Myristic acid + CoA + ATP + H+ -> Myristoyl-CoA + AMP + PPi in the cytosol_0. fatty-acid--CoA ligase (tetradecanoate) (EC 6.2.1.3), encoded by kb|g.392.peg.3486 or kb|g.392.peg.1505 or kb|g.392.peg.4114 or kb|g.392.peg.2928 or kb|g.392.peg.1701 or kb|g.392.peg.4215 or kb|g.392.peg.2980 or kb|g.392.peg.3740 or kb|g.392.peg.3708 or kb|g.392.peg.1186 or kb|g.392.peg.3604 or kb|g.392.peg.2532 or kb|g.392.peg.1752 or kb|g.392.peg.2420 or kb|g.392.peg.2743.

Butirosin and neomycin biosynthesis
- FMN + NADPH + H+ -> FMNH2 + NADP in the cytosol_0. FMN reductase (EC 1.5.1.-, 1.5.1.29, 1.5.1.38), encoded by kb|g.392.peg.1653 or kb|g.392.peg.5447.
- FMN + NADH + H+ -> NAD + FMNH2 in the cytosol_0. FMNH2:NAD+ oxidoreductase (EC 1.5.1.29), encoded by kb|g.392.peg.1653 or kb|g.392.peg.5447.

aerobic respiration I (cytochrome c)
- NADH + H+ + Ubiquinone-8 -> NAD + Ubiquinol-8 in the cytosol_0. NADH dehydrogenase (ubiquinone-8 ) (EC 1.6.5.3), encoded by kb|g.392.peg.288.
- Succinate + Ubiquinone-8 <-> Fumarate + Ubiquinol-8 in the cytosol_0. succinate dehydrogenase (irreversible) (EC 1.3.99.1), encoded by (kb|g.392.peg.1333 and kb|g.392.peg.1443) or (unknown gene and kb|g.392.peg.1768 and unknown gene and kb|g.392.peg.1683 and unknown genes or kb|g.392.peg.1443.

glycerol-3-phosphate to cytochrome bo oxidase electron transfer
- Glycerol-3-phosphate + Ubiquinone-8 -> Glycerone-phosphate + Ubiquinol-8 in the cytosol_0. glycerol-3-phosphate dehydrogenase (ubiquinone-8) (EC 1.1.99.5), encoded by kb|g.392.peg.548.
- 2-Demethylmenaquinone 8 + Glycerol-3-phosphate -> 2-Demethylmenaquinol 8 + Glycerone-phosphate in the cytosol_0. glycerol-3-phosphate dehydrogenase (demethylmenaquinone-8) (EC 1.1.99.5), encoded by kb|g.392.peg.548.

Cyanoamino acid metabolism
- L-Glutamate + L-3-Cyanoalanine <-> gamma-Glutamyl-beta-cyanoalanine + H2O in the cytosol_0. (5-Glutamyl)-peptide:amino-acid 5-glutamyltransferase (EC 2.3.2.2), encoded by kb|g.392.peg.6017 or kb|g.392.peg.3593 or kb|g.392.peg.2277 or kb|g.392.peg.2448.

pyruvate to cytochrome bo oxidase electron transfer
- Pyruvate + H2O + Ubiquinone-8 -> Ubiquinol-8 + CO2 + Acetate in the cytosol_0. pyruvate oxidase (EC 1.2.2.2), encoded by kb|g.392.peg.2659.

superpathway of purine nucleotides de novo biosynthesis II
- Formate + GAR + ATP -> N-Formyl-GAR + ADP + H+ + Phosphate in the cytosol_0. glycinamide ribonucleotide transformylase (EC 2.1.2.-), encoded by kb|g.392.peg.4771.

L-lysine biosynthesis I
- Pyruvate + L-Aspartate4-semialdehyde -> Dihydrodipicolinate + 2 H2O + H+ in the cytosol_0. L-Aspartate-4-semialdehyde hydro-lyase (adding pyruvate and (EC 4.2.1.52), encoded by kb|g.392.peg.51 or kb|g.392.peg.43 or kb|g.392.peg.2859 or kb|g.392.peg.1124.

superpathway of histidine, purine, and pyrimidine biosynthesis
- S-Dihydroorotate + Ubiquinone-8 -> Ubiquinol-8 + Orotate in the cytosol_0. dihydoorotic acid dehydrogenase (quinone8) (EC 1.3.3.1), encoded by kb|g.392.peg.4891.

Lipid A-core biosynthesis (E. coli K-12)
- kdo2-lipid a + ADP-L-glycero-D-manno-heptose <-> heptosyl-kdo2-lipidA + ADP in the cytosol_0. heptosyltransferase I (LPS core synthesis) (EC 2.4.1.-), encoded by kb|g.392.peg.5674.
- ADP-L-glycero-D-manno-heptose + heptosyl-kdo2-lipidA <-> heptosyl-heptosyl-kdo2-lipidA + ADP in the cytosol_0. heptosyltransferase II (LPS core synthesis) (EC 2.4.1.-), encoded by kb|g.392.peg.5988.

choline-O-sulfate degradation
- Choline sulfate + H2O -> Choline + Sulfate + H+ in the cytosol_0. Choline sulfate sulfohydrolase (EC 3.1.6.6), encoded by kb|g.392.peg.1687.

rubber biosynthesis
- Farnesyldiphosphate + Isopentenyldiphosphate -> trans,trans,cis-Geranylgeranyl diphosphate + PPi in the cytosol_0. Farnesyl diphosphate:Isopentenyl diphosphate farnesyl transferase (EC 2.5.1.-), encoded by kb|g.392.peg.779.

Carbon fixation pathways in prokaryotes
- FADH2 + Fumarate -> FAD + Succinate in the cytosol_0. Succinate:(acceptor) oxidoreductase (EC 1.3.99.1), encoded by kb|g.392.peg.1683 or (kb|g.392.peg.1333 and unknown gene and kb|g.392.peg.1443) or kb|g.392.peg.1768.

(aminomethyl)phosphonate degradation
- H2O + PPi -> 2 H+ + 2 Phosphate in the cytosol_0. Pyrophosphate phosphohydrolase (EC 3.6.1.1), encoded by kb|g.392.peg.1066 or kb|g.392.peg.5851.

Styrene degradation
- Acrylamide + H2O -> Acrylate + NH3 in the cytosol_0. AMID5 (EC 3.5.1.4), encoded by kb|g.392.peg.1082 or kb|g.392.peg.1413.

aminopropanol phosphate biosynthesis II
- L-2-Amino-acetoacetate + H+ -> Aminoacetone + CO2 in the cytosol_0. L-2-amino-3-oxobutanoate decarboxylation (spontaneous), encoded by unknown gene.

Tropane, piperidine and pyridine alkaloid biosynthesis
- 2-Aminoadipate 6-semialdehyde -> H2O + H+ + delta1-Piperideine-6-L-carboxylate in the cytosol_0. 2-Aminoadipate 6-semialdehyde (EC 1.4.1.18), encoded by unknown gene.